One subsystem of Salmonella_SEED_model (hariszaf/Salmonella-infantis-GEM), a genome-scale metabolic model of an organism or community that the file does not name: 24 reactions and 41 genes.
The model file names no subsystems; reactions are grouped by the subsystem or pathway that their identifiers have in BiGG, VMH, KEGG or MetaCyc, so a group may be only a fragment of its pathway.

1. ATP:L-aspartate 4-phosphotransferase, EC 2.7.2.4
   ATP + L-Aspartate <-> ADP + 4-Phospho-L-aspartate  (cytosol_0)
   Genes: fig|6666666.963724.peg.3549 or fig|6666666.963724.peg.4641 or fig|6666666.963724.peg.3390

2. L-Aspartate-4-semialdehyde:NADP+ oxidoreductase (phosphorylating), EC 1.2.1.11
   NADPH + H+ + 4-Phospho-L-aspartate -> NADP + Phosphate + L-Aspartate4-semialdehyde  (cytosol_0)
   Genes: fig|6666666.963724.peg.995 or fig|6666666.963724.peg.995

3. L-Homoserine:NAD+ oxidoreductase, EC 1.1.1.3
   NAD + L-Homoserine <-> NADH + H+ + L-Aspartate4-semialdehyde  (cytosol_0)
   Genes: (fig|6666666.963724.peg.3549 or fig|6666666.963724.peg.3390) or (fig|6666666.963724.peg.3549 or fig|6666666.963724.peg.3390)

4. L-Homoserine:NADP+ oxidoreductase, EC 1.1.1.3
   NADP + L-Homoserine <-> NADPH + H+ + L-Aspartate4-semialdehyde  (cytosol_0)
   Genes: (fig|6666666.963724.peg.3549 or fig|6666666.963724.peg.3390) or (fig|6666666.963724.peg.3390 or fig|6666666.963724.peg.3549)

5. ATP:(R)-glycerate 3-phosphotransferase, EC 2.7.1.31
   ATP + Glycerate <-> ADP + H+ + 3-Phosphoglycerate  (cytosol_0)
   Genes: (fig|6666666.963724.peg.1211 or fig|6666666.963724.peg.2758 or fig|6666666.963724.peg.4031) or (fig|6666666.963724.peg.2813 or fig|6666666.963724.peg.1714)

6. 3-Phospho-D-glycerate:NAD+ 2-oxidoreductase, EC 1.1.1.95
   NAD + 3-Phosphoglycerate <-> NADH + H+ + 3-Phosphonooxypyruvate  (cytosol_0)
   Genes: fig|6666666.963724.peg.131

7. 3-Phosphoserine:2-oxoglutarate aminotransferase, EC 2.6.1.52
   2-Oxoglutarate + phosphoserine <-> L-Glutamate + 3-Phosphonooxypyruvate  (cytosol_0)
   Genes: fig|6666666.963724.peg.1904

8. ATP:L-homoserine O-phosphotransferase, EC 2.7.1.39
   ATP + L-Homoserine <-> ADP + H+ + O-Phospho-L-homoserine  (cytosol_0)
   Genes: fig|6666666.963724.peg.3550

9. O phospho L homoserine phosphate lyase adding waterL threonine forming, EC 4.2.3.1, 4.2.99.2
   H2O + O-Phospho-L-homoserine -> Phosphate + L-Threonine  (cytosol_0)
   Genes: fig|6666666.963724.peg.3551

10. L threonine ammonia lyase 2 oxobutanoate forming, EC 4.3.1.19
   L-Threonine -> NH3 + 2-Oxobutyrate  (cytosol_0)
   Genes: fig|6666666.963724.peg.2304 or fig|6666666.963724.peg.3336

11. L-Threonine:NAD+ oxidoreductase, EC 1.1.1.103
   NAD + L-Threonine <-> NADH + H+ + L-2-Amino-acetoacetate  (cytosol_0)
   Genes: fig|6666666.963724.peg.1950 or fig|6666666.963724.peg.1950

12. Acetyl CoA glycine C acetyltransferase, EC 2.3.1.29
   Acetyl-CoA + Glycine <-> CoA + L-2-Amino-acetoacetate  (cytosol_0)
   Genes: fig|6666666.963724.peg.1949

13. L threonine acetaldehyde lyase glycine forming, EC 4.1.2.5
   L-Threonine <-> Glycine + Acetaldehyde  (cytosol_0)
   Genes: fig|6666666.963724.peg.1803

14. 5,10-Methylenetetrahydrofolate:glycine hydroxymethyltransferase, EC 2.1.2.1
   H2O + Glycine + 5-10-Methylenetetrahydrofolate <-> L-Serine + Tetrahydrofolate  (cytosol_0)
   Genes: fig|6666666.963724.peg.814 or fig|6666666.963724.peg.3634

15. L-serine ammonia-lyase, EC 4.2.1.13, 4.3.1.17, 4.3.1.19
   L-Serine -> NH3 + Pyruvate  (cytosol_0)
   Genes: (fig|6666666.963724.peg.1223 or fig|6666666.963724.peg.2300 or fig|6666666.963724.peg.2155 or fig|6666666.963724.peg.4453) and (fig|6666666.963724.peg.1223 or fig|6666666.963724.peg.4453 or fig|6666666.963724.peg.2155 or fig|6666666.963724.peg.2300)

16. L serine hydro lyase adding 1 C indol 3 ylglycerol 3 phosphate L tryptophan and glyceraldehyde 3 phosphate forming, EC 4.2.1.20
   L-Serine + Indoleglycerol phosphate -> H2O + L-Tryptophan + Glyceraldehyde3-phosphate  (cytosol_0)
   Genes: (fig|6666666.963724.peg.4349 and fig|6666666.963724.peg.4348) or fig|6666666.963724.peg.302

17. S aminomethyldihydrolipoylprotein 6S tetrahydrofolate aminomethyltransferase ammonia forming, EC 2.1.2.10
   Tetrahydrofolate + S-Aminomethyldihydrolipoylprotein -> NH3 + 5-10-Methylenetetrahydrofolate + Dihydrolipolprotein  (cytosol_0)
   Genes: (fig|6666666.963724.peg.123 and fig|6666666.963724.peg.124) or fig|6666666.963724.peg.2769

18. dihydrolipoylprotein:NAD+ oxidoreductase, EC 1.8.1.4
   NAD + Dihydrolipolprotein <-> NADH + H+ + Lipoylprotein  (cytosol_0)
   Genes: fig|6666666.963724.peg.2463 or (fig|6666666.963724.peg.122 and fig|6666666.963724.peg.123) or (fig|6666666.963724.peg.123 and unknown genes

19. glycine lipoylprotein oxidoreductase decarboxylating and acceptor aminomethylating, EC 1.4.4.2
   Glycine + H+ + Lipoylprotein -> CO2 + S-Aminomethyldihydrolipoylprotein  (cytosol_0)
   Genes: fig|6666666.963724.peg.122

20. L-Arginine:glycine amidinotransferase, EC 2.1.4.1
   Glycine + L-Arginine <-> Ornithine + Glycocyamine  (cytosol_0)
   Genes: fig|6666666.963724.peg.3554 or fig|6666666.963724.peg.4217

21. O phospho L serine phosphohydrolase, EC 3.1.3.3
   H2O + phosphoserine -> Phosphate + L-Serine  (cytosol_0)
   Genes: fig|6666666.963724.peg.3525 or fig|6666666.963724.peg.3526 or fig|6666666.963724.peg.2154

22. rxn12191, EC 1.1.1.-, 1.1.1.1
   NADP + Choline <-> NADPH + H+ + Betaine aldehyde  (cytosol_0)
   Genes: fig|6666666.963724.peg.4147 or fig|6666666.963724.peg.2591 or fig|6666666.963724.peg.4372

23. choline dehydrogenase, EC 1.1.1.1
   NAD + Choline <-> NADH + H+ + Betaine aldehyde  (cytosol_0)
   Genes: fig|6666666.963724.peg.4372 or fig|6666666.963724.peg.4147 or fig|6666666.963724.peg.2591

24. D-serine ammonia-lyase, EC 4.3.1.18
   D-Serine -> NH3 + Pyruvate  (cytosol_0)
   Genes: fig|6666666.963724.peg.3821

Genes: fig|6666666.963724.peg.1223, fig|6666666.963724.peg.2300, fig|6666666.963724.peg.2155, fig|6666666.963724.peg.4453, fig|6666666.963724.peg.2463, fig|6666666.963724.peg.122, fig|6666666.963724.peg.123, fig|6666666.963724.peg.3549, fig|6666666.963724.peg.4641, fig|6666666.963724.peg.3390, fig|6666666.963724.peg.1211, fig|6666666.963724.peg.2758, fig|6666666.963724.peg.4031, fig|6666666.963724.peg.2813, fig|6666666.963724.peg.1714, fig|6666666.963724.peg.814, fig|6666666.963724.peg.3634, fig|6666666.963724.peg.995, fig|6666666.963724.peg.2304, fig|6666666.963724.peg.3336, fig|6666666.963724.peg.3550, fig|6666666.963724.peg.3554, fig|6666666.963724.peg.4217, fig|6666666.963724.peg.3525, fig|6666666.963724.peg.3526, fig|6666666.963724.peg.2154, fig|6666666.963724.peg.4147, fig|6666666.963724.peg.2591, fig|6666666.963724.peg.4372, fig|6666666.963724.peg.3551, fig|6666666.963724.peg.131, fig|6666666.963724.peg.124, fig|6666666.963724.peg.2769, fig|6666666.963724.peg.1950, fig|6666666.963724.peg.3821, fig|6666666.963724.peg.1803, fig|6666666.963724.peg.4349, fig|6666666.963724.peg.4348, fig|6666666.963724.peg.302, fig|6666666.963724.peg.1949, fig|6666666.963724.peg.1904

Subsystem: Glycine, serine and threonine metabolism